One subsystem of AGORA2 Streptococcus pneumoniae 2082170, a genome-scale metabolic model of Streptococcus pneumoniae 2082170, version 2.01: 4 reactions and 2 genes.

1. L-Glutamate 5-Semialdehyde Dehydratase (Spontaneous)
   L-Glutamate 5-semialdehyde -> 1-Pyrroline-5-carboxylate + H2O + H+  (cytosol)

2. ornithine carbamoyltransferase, EC 2.1.3.3
   Carbamoyl phosphate + Ornithine <-> L-citrulline + H+ + phosphate  (cytosol)
   Genes: 914146.3.2256_21.peg

3. Ornithine Decarboxylase, EC 4.1.1.17
   H+ + Ornithine -> CO2 + Putrescine  (cytosol)

4. Spermidine Synthase, EC 2.5.1.16
   S-Adenosylmethioninamine + Putrescine -> 5-Methylthioadenosine + H+ + Spermidine  (cytosol)
   Genes: AMCSP18_RS08775

Subsystem: Urea cycle